phospholipid biosynthesis (CL(19:iso/17:0cycw7c/19:0/19:0)) (PW002007)

Organism: Escherichia coli K-12 MG1655
Source: ECMDB

Reactions of these enzymes among the pathway's metabolites:
1. Dihydroxyacetone phosphate + Hydrogen Ion + NADPH => NADP + Glycerol 3-phosphate; enzyme: Glycerol-3-phosphate dehydrogenase [NAD(P)+] (gpsA)
2. 2 PGP(19:0/17:0) + Water => 2 PG(19:0/17:0) + Phosphate; enzyme: Phosphatidylglycerophosphatase A (pgpA), Phosphatidylglycerophosphatase B (pgpB)
3. PS(19:0/19:0) + Hydrogen Ion => PE(19:0/19:0) + Carbon dioxide; enzyme: Phosphatidylserine decarboxylase proenzyme (psd)

Proteins:
1-acyl-sn-glycerol-3-phosphate acyltransferase (plsC, b3018, P26647); Acyl carrier protein (acpP, b1094, P0A6A8); CDP-diacylglycerol--glycerol-3-phosphate 3-phosphatidyltransferase (pgsA, b1912, P0ABF8); Cardiolipin synthase (cls, b1249, P0A6H8); Glycerol-3-phosphate acyltransferase (plsB, b4041, P0A7A7); Glycerol-3-phosphate dehydrogenase [NAD(P)+] (gpsA, b3608, P0A6S7); Phosphatidate cytidylyltransferase (cdsA, b0175, P0ABG1); Phosphatidylglycerophosphatase A (pgpA, b0418, P18200); Phosphatidylglycerophosphatase B (pgpB, b1278, P0A924); Phosphatidylserine decarboxylase proenzyme (psd, b4160, P0A8K1); Putative cardiolipin synthase ybhO (ybhO, b0789, P0AA84)

Metabolites:
CDP-DG(19:iso/17:0cycw7c); CL(19:iso/17:0cycw7c/19:0/19:0); Carbon dioxide; Coenzyme A; Cytidine monophosphate; Cytidine triphosphate; DG(19:1(9Z)/18:1(9Z)/0:0); DG(19:iso/17:0cycw7c/0:0); Dihydroxyacetone phosphate; Ethanolamine; Glycerol 3-phosphate; Hydrogen ion; LPA(18:1(9Z)/0:0); NADP; NADPH; Octadecenoyl-CoA (N-C18:1CoA); PE(19:0/19:0); PG(19:0/17:0); PG(19:iso/17:0cycw7c); PGP(19:0/17:0); PGP(19:iso/17:0cycw7c); PS(19:0/19:0); Phosphate; Pyrophosphate; Stearoyl-CoA; Water